KBase model GCF_000026605.1: Propanoate metabolism
Organism: Streptococcus equi subsp. zooepidemicus
3 reactions and 5 genes.
The model file names no subsystems; reactions are grouped by the subsystem or pathway that their identifiers have in BiGG, VMH, KEGG or MetaCyc, so a group may be only a fragment of its pathway.

reaction | equation | compartment | EC | gene rule | PMID
rxn04794_c0: propanoyl-CoA:formate C-propanoyltransferase | CoA + 2-Oxobutyrate <=> Formate + Propionyl-CoA | cytosol | 2.3.1.-, 2.3.1.54 | SZO_RS08595 and SZO_RS09455 | -
rxn00670_c0: propanoyl-CoA:phosphate propanoyltransferase | Phosphate + Propionyl-CoA <=> CoA + Propionyl phosphate | cytosol | 2.3.1.-, 2.3.1.222, 2.3.1.8 | SZO_RS04885 | -
rxn00985_c0: ATP:propanoate phosphotransferase | ATP + Propionate <=> ADP + Propionyl phosphate | cytosol | 2.7.2.1, 2.7.2.15 | SZO_RS05280 and SZO_RS00695 | -

Genes: SZO_RS08595, SZO_RS09455, SZO_RS04885, SZO_RS05280, SZO_RS00695